One subsystem of Lactobacillus paracasei strain RI-194 (Tjmoutinho/Lactobacillus), a genome-scale metabolic model of Lacticaseibacillus paracasei: 14 reactions and 3 genes.
The model file names no subsystems; reactions are grouped by the subsystem or pathway that their identifiers have in BiGG, VMH, KEGG or MetaCyc, so a group may be only a fragment of its pathway.

reaction | equation | compartment | EC | gene rule | PMID
L-Glutamate:tRNA(Glu) ligase (AMP-forming) | ATP + L-Glutamate + tRNA-Glu → PPi + AMP + H+ + L-Glutamyl-tRNA-Glu | cytosol | 6.1.1.17, 6.1.1.24 | 1597__SBML_DOTkSBML_DOT__peg_._1659 | -
Coproporphyrinogen:oxygen oxidoreductase(decarboxylating) | O2 + 2 H+ + CoproporphyrinogenIII ⇌ 2 H2O + 2 CO2 + ProtoporphyrinogenIX | cytosol | 1.3.3.3 | 1597__SBML_DOTkSBML_DOT__peg_._624 | -
protoheme ferro-lyase (protoporphyrin-forming) | Protoporphyrin + Fe2+ ⇌ Heme + 2 H+ | cytosol | 4.99.1.1 | 1597__SBML_DOTkSBML_DOT__peg_._44 | -
Nicotinate-nucleotide:dimethylbenzimidazole phospho-D-ribosyltransferase | Nicotinate ribonucleotide + Dimethylbenzimidazole → H+ + Niacin + alpha-Ribazole 5'-phosphate | cytosol | 2.4.2.21 | - | -
alpha-ribazole 5-phosphate phosphatase | H2O + alpha-Ribazole 5'-phosphate → Phosphate + alpha-Ribazole | cytosol | 3.1.3.73 | - | -
Adenosylcobalamin 5'-phosphate synthase | alpha-Ribazole + Adenosylcobinamide-GDP → H+ + GMP + Calomide | cytosol | 2.7.8.26 | - | -
ATP:cobinamide Cobeta-adenosyltransferase | ATP + H+ + Cobinamide → Triphosphate + Adenosyl cobinamide | cytosol | 2.5.1.17 | - | -
rxn04413 | GTP + Adenosyl cobinamide → GDP + H+ + Adenosyl cobinamide phosphate | cytosol | 2.7.1.156 | - | -
Adenosyl cobinamide phosphate guanyltransferase | GTP + Adenosyl cobinamide phosphate → PPi + H+ + Adenosylcobinamide-GDP | cytosol | 2.7.7.62 | - | -
Uroporphyrinogen-III carboxy-lyase | 4 CO2 + CoproporphyrinogenIII → 4 H+ + UroporphyrinogenIII | cytosol | 4.1.1.37 | - | -
S-Adenosyl-L-methionine:uroporphyrin-III C-methyltransferase | 2 S-Adenosyl-L-methionine + UroporphyrinogenIII → 2 S-Adenosyl-homocysteine + H+ + Precorrin 2 | cytosol | 2.1.1.107 | - | -
S-Adenosyl-L-methionine:uroporphyrin-III C-methyltransferase | NAD + Precorrin 2 → NADH + 2 H+ + Sirohydrochlorin | cytosol | 1.3.1.76 | - | -
S-Adenosyl-L-methionine:uroporphyrin-III C-methyltransferase | Sirohydrochlorin + Fe2+ → 2 H+ + Siroheme | cytosol | 4.99.1.4 | - | -
Protoporphyrinogen-IX:oxygen oxidoreductase | 6 H2O + 2 Protoporphyrin → 3 O2 + 2 ProtoporphyrinogenIX | cytosol | 1.3.3.4 | - | -

Genes: 1597__SBML_DOTkSBML_DOT__peg_._1659, 1597__SBML_DOTkSBML_DOT__peg_._624, 1597__SBML_DOTkSBML_DOT__peg_._44

Subsystem: Porphyrin and chlorophyll metabolism